Metabolite Repair in an organism or community that the file does not name
Subsystem of GCF_012271835.1 (pascalaldo/bigg_models_data), a genome-scale metabolic model of an organism or community that the file does not name. It holds 7 reactions and 1 gene.
The model file names no subsystems; reactions are grouped by the subsystem or pathway that their identifiers have in BiGG, VMH, KEGG or MetaCyc, so a group may be only a fragment of its pathway.

1. NADH hydratase (NADHHR)
   H2O + NADH -> (R)-NADHX  (cytosol)
   Genes: none (spontaneous)

2. NADHX epimerase (NADHXE)
   Adenosine 5'-(3-{5-[(2S)-5-carbamoyl-2-hydroxy-3,4-dihydropyridin-1-yl]-5-deoxy-?-D-ribofuranosyl} dihydrogen diphosphate) <-> (R)-NADHX  (cytosol)
   Genes: CLOINNGCF_012271835_14555

3. NADHX dehydratase (NADHXD)
   ADP + Adenosine 5'-(3-{5-[(2S)-5-carbamoyl-2-hydroxy-3,4-dihydropyridin-1-yl]-5-deoxy-?-D-ribofuranosyl} dihydrogen diphosphate) -> AMP + H+ + NADH + Phosphate  (cytosol)
   Genes: CLOINNGCF_012271835_14555

4. NADPH hydratase (NADPHHR)
   H2O + NADPH -> (R)-NADPHX  (cytosol)
   Genes: none (spontaneous)

5. NADPHX epimerase (NADPHXE)
   (R)-NADPHX <-> (S)-NADPHX  (cytosol)
   Genes: CLOINNGCF_012271835_14555

6. NADPHX dehydratase (NADPHXD)
   ADP + (S)-NADPHX -> AMP + H+ + NADPH + Phosphate  (cytosol)
   Genes: CLOINNGCF_012271835_14555

7. NADPH hydratase (NADPHHS)
   H2O + NADPH -> (S)-NADPHX  (cytosol)
   Genes: none (spontaneous)